One subsystem of AGORA2 Lactobacillus crispatus 214 1, a genome-scale metabolic model of Lactobacillus crispatus 214 1, version 2.01: 6 reactions and 8 genes.
Reactions are grouped by the subsystem they have in other AGORA2 strains.

1. b-galactosidase, EC 3.2.1.23
   H2O + Lactose -> D-Galactose + D-glucose  (cytoplasm)
   Genes: HMPREF0891_RS00225 or HMPREF0891_RS04645
   MetaNetX MNXR93705

2. Galactokinase, EC 2.7.1.6
   ATP + D-Galactose -> ADP + D-galactopyranose 1-phosphate + H+  (cytoplasm)
   Genes: HMPREF0891_RS00220
   MetaNetX MNXR32659

3. Galactose-1-Phosphate Uridylyltransferase, EC 2.7.7.10, 2.7.7.64
   D-galactopyranose 1-phosphate + H+ + UTP <-> Diphosphate + UDP-D-galactose(2-)  (cytoplasm)
   Genes: HMPREF0891_RS00215 or HMPREF0891_RS10135 or HMPREF0891_RS06805
   Rhea 14212; KEGG R00502; MetaNetX MNXR100014

4. UDPglucose 4-Epimerase, EC 5.1.3.2
   UDPglucose <-> UDP-D-galactose(2-)  (cytoplasm)
   Genes: HMPREF0891_RS04640
   KEGG R00291; MetaNetX MNXR105057

5. UDPglucose-Hexose-1-Phosphate Uridylyltransferase, EC 2.7.7.12
   D-galactopyranose 1-phosphate + UDPglucose <-> D-Glucose 1-phosphate + UDP-D-galactose(2-)  (cytoplasm)
   KEGG R00955; MetaNetX MNXR105090

6. UTP-Glucose-1-Phosphate Uridylyltransferase, EC 2.7.7.9
   D-Glucose 1-phosphate + H+ + UTP <-> Diphosphate + UDPglucose  (cytoplasm)
   Genes: HMPREF0891_RS00640
   MetaNetX MNXR69105

Subsystem: Galactose metabolism